One subsystem of bg11-EX_photon_e478.046-treatment_8h_42Context_Model (extrevaro/e-merlin), a genome-scale metabolic model of an organism or community that the file does not name: 5 reactions and 5 genes.
The model file names no subsystems; reactions are grouped by the subsystem or pathway that their identifiers have in BiGG, VMH, KEGG or MetaCyc, so a group may be only a fragment of its pathway.

1. Carbamate kinase, EC 2.7.2.2
   ATP C10H12N5O13P3 + CO2 + Ammonium -> ADP C10H12N5O10P2 + 2 H+ + Carbamoyl phosphate  (cytosol)
   Genes: SGL_RS18255

2. Glycine cleavage system, cytosol, EC 1.4.4.2, 1.8.1.4, 2.1.2.10
   Nicotinamide adenine dinucleotide - reduced + CO2 + Ammonium + 5,10-Methylenetetrahydrofolate -> Nicotinamide adenine dinucleotide + 5,6,7,8-Tetrahydrofolate + Glycine  (cytosol)
   Genes: SGL_RS12745

3. L-glutamate ferredoxin oxidoreductase, EC 1.4.7.1
   2 H+ + 2-Oxoglutarate + 2 Reduced ferredoxin + L-Glutamine -> 2 L-Glutamate + 2 Oxidized ferredoxin  (cytosol)
   Genes: SGL_RS17380

4. Ferredoxin-nitrate reductase, EC 1.7.7.2
   2 H+ + 2 Reduced ferredoxin + Nitrate -> H2O + 2 Oxidized ferredoxin + Nitrite  (cytosol)
   Genes: SGL_RS06575

5. Ferredoxin-Nitrite Reductase, EC 1.7.7.1
   8 H+ + 6 Reduced ferredoxin + Nitrite -> 2 H2O + Ammonium + 6 Oxidized ferredoxin  (cytosol)
   Genes: SGL_RS14775

Genes: SGL_RS18255, SGL_RS12745, SGL_RS17380, SGL_RS06575, SGL_RS14775

Subsystem: Nitrogen metabolism